# De Novo Triacylglycerol Biosynthesis TG(20:0/22:6(4Z,7Z,10Z,13Z,16Z,19Z)/20:1(11Z)) (PW170996)

Organism: Rattus norvegicus
Category: Metabolic
Propagated by homology from PW020337

## Description
A triglyceride (TG, triacylglycerol, TAG, or triacylglyceride) is an ester derived from glycerol and three fatty acids. Triglycerides are the main constituents of body fat in humans and other animals, as well as vegetable fat. They are also present in the blood to enable the bidirectional transference of adipose fat and blood glucose from the liver, and are a major component of human skin oils. (Wikipedia) De novo biosynthesis of triglycerides is also known as the phosphatidic acid pathway, and it is mainly associated with the liver and adipose tissue. All membrane-localized enzymes are coloured dark green in the image. First, dihydroxyacetone phosphate (or glycerone phosphate) from glycolysis is used by the cytosolic enzyme glycerol-3-phosphate dehydrogenase [NAD(+)] to synthesize sn-glycerol 3-phosphate. Second, the mitochondrial outer membrane enzyme glycerol-3-phosphate acyltransferase esterifies an acyl-group to the sn-1 position of sn-glycerol 3-phosphate to form 1-acyl-sn-glycerol 3-phosphate (lysophosphatidic acid or LPA). The next three steps are localized to the endoplasmic reticulum membrane. The enzyme 1-acyl-sn-glycerol-3-phosphate acyltransferase converts LPA into phosphatidic acid (1,2-diacyl-sn-glycerol 3-phosphate) by esterifying an acyl-group to the sn-2 position of the glycerol backbone. Next, magnesium-dependent phosphatidate phosphatase catalyzes the conversion of phosphatidic acid into diacylglycerol. Last, the enzyme diacylglycerol O-acyltransferase synthesizes triacylglycerol from diacylglycerol and a fatty acyl-CoA.

## Proteins
Glycerol-3-phosphate dehydrogenase [NAD(+)], cytoplasmic (Gpd1, Q5I0F4)

## Metabolites
Coenzyme A; DG(20:0/22:6(4Z,7Z,10Z,13Z,16Z,19Z)/0:0); Dihydroxyacetone phosphate; Docosahexaenoyl-CoA; Eicosanoyl-CoA; Glycerol 3-phosphate; Gondoyl-CoA; Hydrogen Ion; LysoPA(20:0/0:0); NAD; NADH; PA(20:0/22:6(4Z,7Z,10Z,13Z,16Z,19Z)); Phosphate; TG(20:0/22:6(4Z,7Z,10Z,13Z,16Z,19Z)/20:1(11Z)); Water

## Reactions among these elements
1. Dihydroxyacetone phosphate + NADH => Glycerol 3-phosphate + NAD; enzyme: Glycerol-3-phosphate dehydrogenase [NAD(+)], cytoplasmic
2. Eicosanoyl-CoA + Glycerol 3-phosphate => Coenzyme A + LysoPA(20:0/0:0); enzyme: Glycerol-3-phosphate acyltransferase (Gpat2)
3. LysoPA(20:0/0:0) + Docosahexaenoyl-CoA => Coenzyme A + PA(20:0/22:6(4Z,7Z,10Z,13Z,16Z,19Z)); enzyme: 1-Acyl-sn-glycerol-3-phosphate acyltransferase
4. PA(20:0/22:6(4Z,7Z,10Z,13Z,16Z,19Z)) + Water => DG(20:0/22:6(4Z,7Z,10Z,13Z,16Z,19Z)/0:0) + Phosphate; enzyme: Phosphatidate phosphatase
5. DG(20:0/22:6(4Z,7Z,10Z,13Z,16Z,19Z)/0:0) + Gondoyl-CoA => TG(20:0/22:6(4Z,7Z,10Z,13Z,16Z,19Z)/20:1(11Z)) + Coenzyme A; enzyme: Diacylglycerol O-acyltransferase